# Fatty acid metabolism - Paracoccus sanguinis
KEGG pathway psan01212
Organism: Paracoccus sanguinis (Prokaryotes > Bacteria > Alphaproteobacteria > Paracoccus)
Genes are placed on KEGG's reference pathway by orthology. The organism may not use every step.
Class: Pathway map

Fatty acid biosynthesis, elongation (module M00083, complete in this genome)
Step 1: Acetyl-[acyl-carrier protein] + Malonyl-[acyl-carrier protein] => Acetoacetyl-[acp]. Acetyl-[acyl-carrier protein] + Malonyl-[acyl-carrier protein] <=> Acetoacetyl-[acp] + CO2 + Acyl-carrier protein (R04355, EC 2.3.1.179, 2.3.1.41). Catalysed by 3-oxoacyl-[acyl-carrier-protein] synthase I: fabB (HGN31_10245); 3-oxoacyl-[acyl-carrier-protein] synthase II: fabF (HGN31_05030).
Step 2: Acetoacetyl-[acp] => (3R)-3-Hydroxybutanoyl-[acyl-carrier protein]. (3R)-3-Hydroxybutanoyl-[acyl-carrier protein] + NADP+ <=> Acetoacetyl-[acp] + NADPH + H+ (R04533, EC 1.1.1.100). Catalysed by 3-oxoacyl-[acyl-carrier protein] reductase: HGN31_06435, HGN31_08620, fabG (HGN31_12225).
Step 3: (3R)-3-Hydroxybutanoyl-[acyl-carrier protein] => But-2-enoyl-[acyl-carrier protein]. (3R)-3-Hydroxybutanoyl-[acyl-carrier protein] <=> But-2-enoyl-[acyl-carrier protein] + H2O (R04428, EC 4.2.1.59). Catalysed by 3-hydroxyacyl-[acyl-carrier protein] dehydratase / trans-2-decenoyl-[acyl-carrier protein] isomerase: fabA (HGN31_10250); 3-hydroxyacyl-[acyl-carrier-protein] dehydratase: fabZ (HGN31_02575).
Step 4: But-2-enoyl-[acyl-carrier protein] => Butyryl-[acp]. Butyryl-[acp] + NAD+ <=> But-2-enoyl-[acyl-carrier protein] + NADH + H+ (R04429, EC 1.3.1.9). Catalysed by enoyl-[acyl-carrier protein] reductase I: HGN31_10240, fabI (HGN31_13770), fabI (HGN31_15305). Alternatively: Butyryl-[acp] + NADP+ <=> But-2-enoyl-[acyl-carrier protein] + NADPH + H+ (R04430, EC 1.3.1.10). Catalysed by enoyl-[acyl-carrier protein] reductase I: HGN31_10240, fabI.
Step 5: Butyryl-[acp] + Malonyl-[acyl-carrier protein] => 3-Oxohexanoyl-[acp]. Butyryl-[acp] + Malonyl-[acyl-carrier protein] <=> 3-Oxohexanoyl-[acp] + CO2 + Acyl-carrier protein (R04952, EC 2.3.1.179, 2.3.1.41). Catalysed by 3-oxoacyl-[acyl-carrier-protein] synthase I: fabB; 3-oxoacyl-[acyl-carrier-protein] synthase II: fabF.
Step 6: 3-Oxohexanoyl-[acp] => (3R)-3-Hydroxyhexanoyl-[acyl-carrier protein]. (3R)-3-Hydroxyhexanoyl-[acyl-carrier protein] + NADP+ <=> 3-Oxohexanoyl-[acp] + NADPH + H+ (R04953, EC 1.1.1.100). Catalysed by 3-oxoacyl-[acyl-carrier protein] reductase: HGN31_06435, HGN31_08620, fabG.
Step 7: (3R)-3-Hydroxyhexanoyl-[acyl-carrier protein] => trans-Hex-2-enoyl-[acp]. (3R)-3-Hydroxyhexanoyl-[acyl-carrier protein] <=> trans-Hex-2-enoyl-[acp] + H2O (R04954, EC 4.2.1.59). Catalysed by 3-hydroxyacyl-[acyl-carrier protein] dehydratase / trans-2-decenoyl-[acyl-carrier protein] isomerase: fabA; 3-hydroxyacyl-[acyl-carrier-protein] dehydratase: fabZ.
Step 8: trans-Hex-2-enoyl-[acp] => Hexanoyl-[acp]. Hexanoyl-[acp] + NAD+ <=> trans-Hex-2-enoyl-[acp] + NADH + H+ (R04955, EC 1.3.1.9). Catalysed by enoyl-[acyl-carrier protein] reductase I: HGN31_10240, fabI. Alternatively: Hexanoyl-[acp] + NADP+ <=> trans-Hex-2-enoyl-[acp] + NADPH + H+ (R04956, EC 1.3.1.10). Catalysed by enoyl-[acyl-carrier protein] reductase I: HGN31_10240, fabI.
Step 9: Hexanoyl-[acp] + Malonyl-[acyl-carrier protein] => 3-Oxooctanoyl-[acp]. Hexanoyl-[acp] + Malonyl-[acyl-carrier protein] <=> 3-Oxooctanoyl-[acp] + CO2 + Acyl-carrier protein (R04957, EC 2.3.1.179, 2.3.1.41). Catalysed by 3-oxoacyl-[acyl-carrier-protein] synthase I: fabB; 3-oxoacyl-[acyl-carrier-protein] synthase II: fabF.
Step 10: 3-Oxooctanoyl-[acp] => (3R)-3-Hydroxyoctanoyl-[acyl-carrier protein]. (3R)-3-Hydroxyoctanoyl-[acyl-carrier protein] + NADP+ <=> 3-Oxooctanoyl-[acp] + NADPH + H+ (R04536, EC 1.1.1.100). Catalysed by 3-oxoacyl-[acyl-carrier protein] reductase: HGN31_06435, HGN31_08620, fabG.
Step 11: (3R)-3-Hydroxyoctanoyl-[acyl-carrier protein] => trans-Oct-2-enoyl-[acp]. (3R)-3-Hydroxyoctanoyl-[acyl-carrier protein] <=> trans-Oct-2-enoyl-[acp] + H2O (R04537, EC 4.2.1.59). Catalysed by 3-hydroxyacyl-[acyl-carrier protein] dehydratase / trans-2-decenoyl-[acyl-carrier protein] isomerase: fabA; 3-hydroxyacyl-[acyl-carrier-protein] dehydratase: fabZ.
Step 12: trans-Oct-2-enoyl-[acp] => Octanoyl-[acp]. Octanoyl-[acp] + NAD+ <=> trans-Oct-2-enoyl-[acp] + NADH + H+ (R04958, EC 1.3.1.9). Catalysed by enoyl-[acyl-carrier protein] reductase I: HGN31_10240, fabI. Alternatively: Octanoyl-[acp] + NADP+ <=> trans-Oct-2-enoyl-[acp] + NADPH + H+ (R04959, EC 1.3.1.10). Catalysed by enoyl-[acyl-carrier protein] reductase I: HGN31_10240, fabI.
Step 13: Octanoyl-[acp] + Malonyl-[acyl-carrier protein] => 3-Oxodecanoyl-[acp]. Octanoyl-[acp] + Malonyl-[acyl-carrier protein] <=> 3-Oxodecanoyl-[acp] + CO2 + Acyl-carrier protein (R04960, EC 2.3.1.179, 2.3.1.41). Catalysed by 3-oxoacyl-[acyl-carrier-protein] synthase I: fabB; 3-oxoacyl-[acyl-carrier-protein] synthase II: fabF.
Step 14: 3-Oxodecanoyl-[acp] => (3R)-3-Hydroxydecanoyl-[acyl-carrier protein]. (3R)-3-Hydroxydecanoyl-[acyl-carrier protein] + NADP+ <=> 3-Oxodecanoyl-[acp] + NADPH (R04534, EC 1.1.1.100). Catalysed by 3-oxoacyl-[acyl-carrier protein] reductase: HGN31_06435, HGN31_08620, fabG.
Step 15: (3R)-3-Hydroxydecanoyl-[acyl-carrier protein] => trans-Dec-2-enoyl-[acp]. (3R)-3-Hydroxydecanoyl-[acyl-carrier protein] <=> trans-Dec-2-enoyl-[acp] + H2O (R04535, EC 4.2.1.59). Catalysed by 3-hydroxyacyl-[acyl-carrier protein] dehydratase / trans-2-decenoyl-[acyl-carrier protein] isomerase: fabA; 3-hydroxyacyl-[acyl-carrier-protein] dehydratase: fabZ.
Step 16: trans-Dec-2-enoyl-[acp] => Decanoyl-[acp]. Decanoyl-[acp] + NAD+ <=> trans-Dec-2-enoyl-[acp] + NADH + H+ (R04961, EC 1.3.1.9). Catalysed by enoyl-[acyl-carrier protein] reductase I: HGN31_10240, fabI. Alternatively: Decanoyl-[acp] + NADP+ <=> trans-Dec-2-enoyl-[acp] + NADPH + H+ (R04962, EC 1.3.1.10). Catalysed by enoyl-[acyl-carrier protein] reductase I: HGN31_10240, fabI.
Step 17: Decanoyl-[acp] + Malonyl-[acyl-carrier protein] => 3-Oxododecanoyl-[acp]. Decanoyl-[acp] + Malonyl-[acyl-carrier protein] <=> 3-Oxododecanoyl-[acp] + CO2 + Acyl-carrier protein (R04963, EC 2.3.1.179, 2.3.1.41). Catalysed by 3-oxoacyl-[acyl-carrier-protein] synthase I: fabB; 3-oxoacyl-[acyl-carrier-protein] synthase II: fabF.
Step 18: 3-Oxododecanoyl-[acp] => (3R)-3-Hydroxydodecanoyl-[acyl-carrier protein]. (3R)-3-Hydroxydodecanoyl-[acyl-carrier protein] + NADP+ <=> 3-Oxododecanoyl-[acp] + NADPH + H+ (R04964, EC 1.1.1.100). Catalysed by 3-oxoacyl-[acyl-carrier protein] reductase: HGN31_06435, HGN31_08620, fabG.
Step 19: (3R)-3-Hydroxydodecanoyl-[acyl-carrier protein] => trans-Dodec-2-enoyl-[acp]. (3R)-3-Hydroxydodecanoyl-[acyl-carrier protein] <=> trans-Dodec-2-enoyl-[acp] + H2O (R04965, EC 4.2.1.59). Catalysed by 3-hydroxyacyl-[acyl-carrier protein] dehydratase / trans-2-decenoyl-[acyl-carrier protein] isomerase: fabA; 3-hydroxyacyl-[acyl-carrier-protein] dehydratase: fabZ.
Step 20: trans-Dodec-2-enoyl-[acp] => Dodecanoyl-[acyl-carrier protein]. Dodecanoyl-[acyl-carrier protein] + NAD+ <=> trans-Dodec-2-enoyl-[acp] + NADH + H+ (R04724, EC 1.3.1.9). Catalysed by enoyl-[acyl-carrier protein] reductase I: HGN31_10240, fabI. Alternatively: Dodecanoyl-[acyl-carrier protein] + NADP+ <=> trans-Dodec-2-enoyl-[acp] + NADPH + H+ (R04725, EC 1.3.1.10). Catalysed by enoyl-[acyl-carrier protein] reductase I: HGN31_10240, fabI.
Step 21: Dodecanoyl-[acyl-carrier protein] + Malonyl-[acyl-carrier protein] => 3-Oxotetradecanoyl-[acp]. Dodecanoyl-[acyl-carrier protein] + Malonyl-[acyl-carrier protein] <=> 3-Oxotetradecanoyl-[acp] + CO2 + Acyl-carrier protein (R04726, EC 2.3.1.179, 2.3.1.41). Catalysed by 3-oxoacyl-[acyl-carrier-protein] synthase I: fabB; 3-oxoacyl-[acyl-carrier-protein] synthase II: fabF.
Step 22: 3-Oxotetradecanoyl-[acp] => (3R)-3-Hydroxytetradecanoyl-[acyl-carrier protein]. (3R)-3-Hydroxytetradecanoyl-[acyl-carrier protein] + NADP+ <=> 3-Oxotetradecanoyl-[acp] + NADPH + H+ (R04566, EC 1.1.1.100). Catalysed by 3-oxoacyl-[acyl-carrier protein] reductase: HGN31_06435, HGN31_08620, fabG.
Step 23: (3R)-3-Hydroxytetradecanoyl-[acyl-carrier protein] => trans-Tetradec-2-enoyl-[acp]. (3R)-3-Hydroxytetradecanoyl-[acyl-carrier protein] <=> trans-Tetradec-2-enoyl-[acp] + H2O (R04568, EC 4.2.1.59). Catalysed by 3-hydroxyacyl-[acyl-carrier protein] dehydratase / trans-2-decenoyl-[acyl-carrier protein] isomerase: fabA; 3-hydroxyacyl-[acyl-carrier-protein] dehydratase: fabZ.
Step 24: trans-Tetradec-2-enoyl-[acp] => Tetradecanoyl-[acp]. Tetradecanoyl-[acp] + NAD+ <=> trans-Tetradec-2-enoyl-[acp] + NADH + H+ (R04966, EC 1.3.1.9). Catalysed by enoyl-[acyl-carrier protein] reductase I: HGN31_10240, fabI. Alternatively: Tetradecanoyl-[acp] + NADP+ <=> trans-Tetradec-2-enoyl-[acp] + NADPH + H+ (R04967, EC 1.3.1.10). Catalysed by enoyl-[acyl-carrier protein] reductase I: HGN31_10240, fabI.
Step 25: Tetradecanoyl-[acp] + Malonyl-[acyl-carrier protein] => 3-Oxohexadecanoyl-[acp]. Tetradecanoyl-[acp] + Malonyl-[acyl-carrier protein] <=> 3-Oxohexadecanoyl-[acp] + CO2 + Acyl-carrier protein (R04968, EC 2.3.1.179, 2.3.1.41). Catalysed by 3-oxoacyl-[acyl-carrier-protein] synthase I: fabB; 3-oxoacyl-[acyl-carrier-protein] synthase II: fabF.
Step 26: 3-Oxohexadecanoyl-[acp] => (3R)-3-Hydroxypalmitoyl-[acyl-carrier protein]. (3R)-3-Hydroxypalmitoyl-[acyl-carrier protein] + NADP+ <=> 3-Oxohexadecanoyl-[acp] + NADPH + H+ (R04543, EC 1.1.1.100). Catalysed by 3-oxoacyl-[acyl-carrier protein] reductase: HGN31_06435, HGN31_08620, fabG.
Step 27: (3R)-3-Hydroxypalmitoyl-[acyl-carrier protein] => trans-Hexadec-2-enoyl-[acp]. (3R)-3-Hydroxypalmitoyl-[acyl-carrier protein] <=> trans-Hexadec-2-enoyl-[acp] + H2O (R04544, EC 4.2.1.59). Catalysed by 3-hydroxyacyl-[acyl-carrier protein] dehydratase / trans-2-decenoyl-[acyl-carrier protein] isomerase: fabA; 3-hydroxyacyl-[acyl-carrier-protein] dehydratase: fabZ.
Step 28: trans-Hexadec-2-enoyl-[acp] => Hexadecanoyl-[acp]. Hexadecanoyl-[acp] + NAD+ <=> trans-Hexadec-2-enoyl-[acp] + NADH + H+ (R04969, EC 1.3.1.9). Catalysed by enoyl-[acyl-carrier protein] reductase I: HGN31_10240, fabI. Alternatively: Hexadecanoyl-[acp] + NADP+ <=> trans-Hexadec-2-enoyl-[acp] + NADPH + H+ (R04970, EC 1.3.1.10). Catalysed by enoyl-[acyl-carrier protein] reductase I: HGN31_10240, fabI.

beta-Oxidation (module M00087, complete in this genome)
Step 1: Palmitoyl-CoA => trans-Hexadec-2-enoyl-CoA. Palmitoyl-CoA + FAD <=> trans-Hexadec-2-enoyl-CoA + FADH2 (R01279, EC 1.3.8.7). Catalysed by acyl-CoA dehydrogenase: HGN31_06340.
Step 2: trans-Hexadec-2-enoyl-CoA <=> (S)-3-Hydroxyhexadecanoyl-CoA. (S)-3-Hydroxyhexadecanoyl-CoA <=> trans-Hexadec-2-enoyl-CoA + H2O (R04738, EC 4.2.1.17). Catalysed by 3-hydroxyacyl-CoA dehydrogenase / enoyl-CoA hydratase / 3-hydroxybutyryl-CoA epimerase: HGN31_03975.
Step 3: (S)-3-Hydroxyhexadecanoyl-CoA <=> 3-Oxopalmitoyl-CoA. (S)-3-Hydroxyhexadecanoyl-CoA + NAD+ <=> 3-Oxopalmitoyl-CoA + NADH + H+ (R04737, EC 1.1.1.35). Catalysed by 3-hydroxyacyl-CoA dehydrogenase / enoyl-CoA hydratase / 3-hydroxybutyryl-CoA epimerase: HGN31_03975; 3-hydroxyacyl-CoA dehydrogenase: HGN31_14845.
Step 4: 3-Oxopalmitoyl-CoA <=> Tetradecanoyl-CoA + Acetyl-CoA. Tetradecanoyl-CoA + Acetyl-CoA <=> CoA + 3-Oxopalmitoyl-CoA (R03991, EC 2.3.1.16). Catalysed by acetyl-CoA acyltransferase: HGN31_14850.
Step 5: Tetradecanoyl-CoA => trans-Tetradec-2-enoyl-CoA. Tetradecanoyl-CoA + FAD <=> trans-Tetradec-2-enoyl-CoA + FADH2 (R03990, EC 1.3.8.7). Catalysed by acyl-CoA dehydrogenase: HGN31_06340.
Step 6: trans-Tetradec-2-enoyl-CoA <=> (S)-3-Hydroxytetradecanoyl-CoA. (S)-3-Hydroxytetradecanoyl-CoA <=> trans-Tetradec-2-enoyl-CoA + H2O (R04740, EC 4.2.1.17). Catalysed by 3-hydroxyacyl-CoA dehydrogenase / enoyl-CoA hydratase / 3-hydroxybutyryl-CoA epimerase: HGN31_03975.
Step 7: (S)-3-Hydroxytetradecanoyl-CoA <=> 3-Oxotetradecanoyl-CoA. (S)-3-Hydroxytetradecanoyl-CoA + NAD+ <=> 3-Oxotetradecanoyl-CoA + NADH (R04739, EC 1.1.1.35). Catalysed by 3-hydroxyacyl-CoA dehydrogenase / enoyl-CoA hydratase / 3-hydroxybutyryl-CoA epimerase: HGN31_03975; 3-hydroxyacyl-CoA dehydrogenase: HGN31_14845.
Step 8: 3-Oxotetradecanoyl-CoA <=> Lauroyl-CoA + Acetyl-CoA. Lauroyl-CoA + Acetyl-CoA <=> CoA + 3-Oxotetradecanoyl-CoA (R03858, EC 2.3.1.16). Catalysed by acetyl-CoA acyltransferase: HGN31_14850.
Step 9: Lauroyl-CoA => 2-trans-Dodecenoyl-CoA. Lauroyl-CoA + FAD <=> 2-trans-Dodecenoyl-CoA + FADH2 (R03857, EC 1.3.8.7). Catalysed by acyl-CoA dehydrogenase: HGN31_06340.
Step 10: 2-trans-Dodecenoyl-CoA <=> (S)-3-Hydroxydodecanoyl-CoA. (S)-3-Hydroxydodecanoyl-CoA <=> 2-trans-Dodecenoyl-CoA + H2O (R04170, EC 4.2.1.17). Catalysed by 3-hydroxyacyl-CoA dehydrogenase / enoyl-CoA hydratase / 3-hydroxybutyryl-CoA epimerase: HGN31_03975.
Step 11: (S)-3-Hydroxydodecanoyl-CoA <=> 3-Oxododecanoyl-CoA. (S)-3-Hydroxydodecanoyl-CoA + NAD+ <=> 3-Oxododecanoyl-CoA + NADH + H+ (R04741, EC 1.1.1.35). Catalysed by 3-hydroxyacyl-CoA dehydrogenase / enoyl-CoA hydratase / 3-hydroxybutyryl-CoA epimerase: HGN31_03975; 3-hydroxyacyl-CoA dehydrogenase: HGN31_14845.
Step 12: 3-Oxododecanoyl-CoA <=> Decanoyl-CoA + Acetyl-CoA. Decanoyl-CoA + Acetyl-CoA <=> CoA + 3-Oxododecanoyl-CoA (R04742, EC 2.3.1.16). Catalysed by acetyl-CoA acyltransferase: HGN31_14850.
Step 13: Decanoyl-CoA => trans-Dec-2-enoyl-CoA. Decanoyl-CoA + FAD <=> trans-Dec-2-enoyl-CoA + FADH2 (R04754, EC 1.3.8.7). Catalysed by acyl-CoA dehydrogenase: HGN31_06340.
Step 14: trans-Dec-2-enoyl-CoA <=> (S)-Hydroxydecanoyl-CoA. (S)-Hydroxydecanoyl-CoA <=> trans-Dec-2-enoyl-CoA + H2O (R04744, EC 4.2.1.17). Catalysed by 3-hydroxyacyl-CoA dehydrogenase / enoyl-CoA hydratase / 3-hydroxybutyryl-CoA epimerase: HGN31_03975.
Step 15: (S)-Hydroxydecanoyl-CoA <=> 3-Oxodecanoyl-CoA. (S)-Hydroxydecanoyl-CoA + NAD+ <=> 3-Oxodecanoyl-CoA + NADH + H+ (R04743, EC 1.1.1.35). Catalysed by 3-hydroxyacyl-CoA dehydrogenase: HGN31_14845.
Step 16: 3-Oxodecanoyl-CoA <=> Octanoyl-CoA + Acetyl-CoA. Octanoyl-CoA + Acetyl-CoA <=> CoA + 3-Oxodecanoyl-CoA (R03778, EC 2.3.1.16). Catalysed by acetyl-CoA acyltransferase: HGN31_14850.
Step 17: Octanoyl-CoA => trans-Oct-2-enoyl-CoA. Octanoyl-CoA + FAD <=> trans-Oct-2-enoyl-CoA + FADH2 (R03777, EC 1.3.8.7). Catalysed by acyl-CoA dehydrogenase: HGN31_06340.
Step 18: trans-Oct-2-enoyl-CoA <=> (S)-3-Hydroxyoctanoyl-CoA. (S)-3-Hydroxyoctanoyl-CoA <=> trans-Oct-2-enoyl-CoA + H2O (R04746, EC 4.2.1.17). Catalysed by 3-hydroxyacyl-CoA dehydrogenase / enoyl-CoA hydratase / 3-hydroxybutyryl-CoA epimerase: HGN31_03975.
Step 19: (S)-3-Hydroxyoctanoyl-CoA <=> 3-Oxooctanoyl-CoA. (S)-3-Hydroxyoctanoyl-CoA + NAD+ <=> 3-Oxooctanoyl-CoA + NADH + H+ (R04745, EC 1.1.1.35). Catalysed by 3-hydroxyacyl-CoA dehydrogenase / enoyl-CoA hydratase / 3-hydroxybutyryl-CoA epimerase: HGN31_03975; 3-hydroxyacyl-CoA dehydrogenase: HGN31_14845.
Step 20: 3-Oxooctanoyl-CoA <=> Hexanoyl-CoA + Acetyl-CoA. Hexanoyl-CoA + Acetyl-CoA <=> CoA + 3-Oxooctanoyl-CoA (R04747, EC 2.3.1.16). Catalysed by acetyl-CoA acyltransferase: HGN31_14850.
Step 21: Hexanoyl-CoA => trans-Hex-2-enoyl-CoA. Hexanoyl-CoA + FAD <=> trans-Hex-2-enoyl-CoA + FADH2 (R04751, EC 1.3.8.7). Catalysed by acyl-CoA dehydrogenase: HGN31_06340.
Step 22: trans-Hex-2-enoyl-CoA <=> (S)-Hydroxyhexanoyl-CoA. (S)-Hydroxyhexanoyl-CoA <=> trans-Hex-2-enoyl-CoA + H2O (R04749, EC 4.2.1.17). Catalysed by 3-hydroxyacyl-CoA dehydrogenase / enoyl-CoA hydratase / 3-hydroxybutyryl-CoA epimerase: HGN31_03975.
Step 23: (S)-Hydroxyhexanoyl-CoA <=> 3-Oxohexanoyl-CoA. (S)-Hydroxyhexanoyl-CoA + NAD+ <=> 3-Oxohexanoyl-CoA + NADH + H+ (R04748, EC 1.1.1.35). Catalysed by 3-hydroxyacyl-CoA dehydrogenase / enoyl-CoA hydratase / 3-hydroxybutyryl-CoA epimerase: HGN31_03975; 3-hydroxyacyl-CoA dehydrogenase: HGN31_14845.
Step 24: 3-Oxohexanoyl-CoA <=> Butanoyl-CoA + Acetyl-CoA. Acetyl-CoA + Butanoyl-CoA <=> CoA + 3-Oxohexanoyl-CoA (R01177, EC 2.3.1.16, 2.3.1.9). Catalysed by acetyl-CoA C-acetyltransferase: HGN31_03970, HGN31_08430, HGN31_08750, HGN31_10095; acetyl-CoA acyltransferase: HGN31_14850.
Step 25: Butanoyl-CoA <=> Crotonoyl-CoA. Butanoyl-CoA + FAD <=> FADH2 + Crotonoyl-CoA (R01175, EC 1.3.8.7). Catalysed by acyl-CoA dehydrogenase: HGN31_06340.
Step 26: Crotonoyl-CoA <=> (S)-3-Hydroxybutanoyl-CoA. (S)-3-Hydroxybutanoyl-CoA <=> Crotonoyl-CoA + H2O (R03026, EC 4.2.1.17). Catalysed by 3-hydroxyacyl-CoA dehydrogenase / enoyl-CoA hydratase / 3-hydroxybutyryl-CoA epimerase: HGN31_03975.
Step 27: (S)-3-Hydroxybutanoyl-CoA <=> Acetoacetyl-CoA. (S)-3-Hydroxybutanoyl-CoA + NAD+ <=> Acetoacetyl-CoA + NADH + H+ (R01975, EC 1.1.1.35). Catalysed by 3-hydroxyacyl-CoA dehydrogenase / enoyl-CoA hydratase / 3-hydroxybutyryl-CoA epimerase: HGN31_03975; 3-hydroxyacyl-CoA dehydrogenase: HGN31_14845.
Step 28: Acetoacetyl-CoA <=> Acetyl-CoA. 2 Acetyl-CoA <=> CoA + Acetoacetyl-CoA (R00238, EC 2.3.1.16, 2.3.1.9). Catalysed by acetyl-CoA C-acetyltransferase: HGN31_03970, HGN31_08430, HGN31_08750, HGN31_10095; acetyl-CoA acyltransferase: HGN31_14850.

Fatty acid biosynthesis, initiation (module M00082, complete in this genome)
Step 1: Acetyl-CoA => Malonyl-CoA. ATP + Acetyl-CoA + HCO3- <=> ADP + Orthophosphate + Malonyl-CoA (R00742, EC 6.4.1.2). Catalysed by acetyl-CoA carboxylase, biotin carboxylase subunit: accC (HGN31_14715); acetyl-CoA carboxylase carboxyl transferase subunit alpha: HGN31_05915; acetyl-CoA carboxylase carboxyl transferase subunit beta: HGN31_11010; acetyl-CoA carboxylase biotin carboxyl carrier protein: accB (HGN31_14720).
Step 2: Malonyl-CoA => Malonyl-[acyl-carrier protein]. Malonyl-CoA + Acyl-carrier protein <=> CoA + Malonyl-[acyl-carrier protein] (R01626, EC 2.3.1.39). Catalysed by [acyl-carrier-protein] S-malonyltransferase: fabD (HGN31_12220).
Step 3: From the substrate of step 1: Acetyl-CoA => Acetyl-[acyl-carrier protein]. Reaction R01624. No gene is listed for this step.
Step 4: Acetyl-[acyl-carrier protein] + Malonyl-[acyl-carrier protein] => Acetoacetyl-[acp]. Reaction R04355 (fabB, fabF), as in step 1 of module M00083.
* Alternative to steps 3-4: Acetyl-CoA + Malonyl-[acyl-carrier protein] => Acetoacetyl-[acp]. Acetyl-CoA + Malonyl-[acyl-carrier protein] <=> Acetoacetyl-[acp] + CoA + CO2 (R10707, EC 2.3.1.180). Catalysed by 3-oxoacyl-[acyl-carrier-protein] synthase III: HGN31_13820.

Further reactions
* Hexadecanoic acid => Palmitoyl-CoA. ATP + Hexadecanoic acid + CoA <=> AMP + Palmitoyl-CoA + Diphosphate (R01280, EC 6.2.1.3). Catalysed by long-chain-fatty-acid---CoA ligase: HGN31_06925.
* Hexadecanoyl-[acp] => 3-Oxostearoyl-[acp]. Hexadecanoyl-[acp] + Malonyl-[acyl-carrier protein] <=> 3-Oxostearoyl-[acp] + Acyl-carrier protein + CO2 (R07762, EC 2.3.1.179, 2.3.1.41). Catalysed by 3-oxoacyl-[acyl-carrier-protein] synthase I: fabB; 3-oxoacyl-[acyl-carrier-protein] synthase II: fabF.
* 3-Oxostearoyl-[acp] => (3R)-3-Hydroxyoctadecanoyl-[acyl-carrier protein]. 3-Oxostearoyl-[acp] + NADPH + H+ <=> (3R)-3-Hydroxyoctadecanoyl-[acyl-carrier protein] + NADP+ (R07763, EC 1.1.1.100). Catalysed by 3-oxoacyl-[acyl-carrier protein] reductase: HGN31_06435, HGN31_08620, fabG.
* (3R)-3-Hydroxyoctadecanoyl-[acyl-carrier protein] => (2E)-Octadecenoyl-[acp]. (3R)-3-Hydroxyoctadecanoyl-[acyl-carrier protein] <=> (2E)-Octadecenoyl-[acp] + H2O (R07764, EC 2.3.1.-, 4.2.1.-). Catalysed by 3-hydroxyacyl-[acyl-carrier-protein] dehydratase: fabZ.
* (2E)-Octadecenoyl-[acp] => Octadecanoyl-[acyl-carrier protein]. (2E)-Octadecenoyl-[acp] + NADH + H+ <=> Octadecanoyl-[acyl-carrier protein] + NAD+ (R07765, EC 1.3.1.9). Catalysed by enoyl-[acyl-carrier protein] reductase I: HGN31_10240, fabI.

Modules complete in this genome
* beta-Oxidation, acyl-CoA synthesis (M00086)
* Fatty acid biosynthesis, initiation (M00082)
* Fatty acid biosynthesis, elongation (M00083)
* beta-Oxidation (M00087)
